S99_minglc_871_04-11-2021 (andreas-wagner-uzh/community-assembly-2022): Ascorbate and aldarate metabolism
Organism: an organism or community that the file does not name
3 reactions.
The model file names no subsystems; reactions are grouped by the subsystem or pathway that their identifiers have in BiGG, VMH, KEGG or MetaCyc, so a group may be only a fragment of its pathway.

reaction | equation | compartment | EC | gene rule | PMID
D-Glucuronolactone:NAD+ oxidoreductase | 2 H2O + NAD + Glucurone <-> NADH + H+ + glcr | cytosol | - | - | -
2-Dehydro-3-deoxy-L-arabinonate hydro-lyase | 2-Dehydro-3-deoxy-L-pentonate <-> H2O + 2,5-Dioxopentanoate | cytosol | - | - | -
2-Dehydro-3-deoxy-L-pentanoate glycolaldehyde | 2-Dehydro-3-deoxy-L-pentonate <-> Pyruvate + gcald | cytosol | - | - | -